One subsystem of SRR9220803.asm1 (Gibbons-Lab/2021_microbiome_course_data), a genome-scale metabolic model of an organism or community that the file does not name: 4 reactions and 1 gene.
The model file names no subsystems; reactions are grouped by the subsystem or pathway that their identifiers have in BiGG, VMH, KEGG or MetaCyc, so a group may be only a fragment of its pathway.

- Dodecanoyl-ACP (n-C12:0ACP) + 2 H+ + Malonyl-[acyl-carrier protein] + NADPH → Acyl carrier protein + CO2 + H2O + NADP+ + Cis-tetradec-7-enoyl-[acyl-carrier protein] (n-C14:1) in the cytosol. Fatty acid biosynthesis (n-C14:1), no gene assigned. MetaNetX MNXR99417.
- Acetyl-CoA + 23 H+ + 8 Malonyl CoA + 16 NADPH → 8 CO2 + 9 CoA + 7 H2O + 16 NADP+ + Octadecanoate (n-C18:0) in the cytosol. B-ketoacyl synthetase (octadecanoate) (EC 2.3.1.41), encoded by k141_15_217. MetaNetX MNXR100911.
- Acetyl-CoA + 22 H+ + 8 Malonyl CoA + 15 NADPH → 8 CO2 + 9 CoA + 7 H2O + 15 NADP+ + Octadecenoate (n-C18:1) in the cytosol. B-ketoacyl synthetase (n-C18:1), encoded by k141_15_217. MetaNetX MNXR100915.
- Acetyl-CoA + 19 H+ + 7 Malonyl CoA + 13 NADPH → 7 CO2 + 8 CoA + 6 H2O + Hexadecenoate (n-C16:1) + 13 NADP+ in the cytosol. B-ketoacyl synthetase (n-C16:1), encoded by k141_15_217. MetaNetX MNXR100923.

Subsystem: Fatty acid synthesis